Galactose metabolism in Ligilactobacillus agilis
Subsystem of Lactobacillus agilis strain UMNLA2 (Tjmoutinho/Lactobacillus), a genome-scale metabolic model of Ligilactobacillus agilis. It holds 17 reactions and 15 genes.
The model file names no subsystems; reactions are grouped by the subsystem or pathway that their identifiers have in BiGG, VMH, KEGG or MetaCyc, so a group may be only a fragment of its pathway.

1. UTP:D-Tagatose 6-phosphate 1-phosphotransferase (rxn02316_c), EC 2.7.1.11
   UTP + D-Tagatose 6-phosphate ⇌ UDP + H+ + D-Tagatose 1,6-biphosphate  (cytosol)
   Genes: 1601_._11_._peg_._1766 or 1601_._11_._peg_._809

2. CTP:D-Tagatose 6-phosphate 1-phosphotransferase (rxn02315_c), EC 2.7.1.11
   CTP + D-Tagatose 6-phosphate ⇌ H+ + CDP + D-Tagatose 1,6-biphosphate  (cytosol)
   Genes: 1601_._11_._peg_._1766 or 1601_._11_._peg_._809

3. ATP:D-tagatose-6-phosphate 1-phosphotransferase (rxn02314_c), EC 2.7.1.11, 2.7.1.144, 2.7.1.56
   ATP + D-Tagatose 6-phosphate ⇌ ADP + H+ + D-Tagatose 1,6-biphosphate  (cytosol)
   Genes: 1601_._11_._peg_._1798 or 1601_._11_._peg_._993 or (1601_._11_._peg_._1766 or 1601_._11_._peg_._809) or 1601_._11_._peg_._1141

4. ITP:D-Tagatose 6-phosphate 1-phosphotransferase (rxn02317_c), EC 2.7.1.11
   ITP + D-Tagatose 6-phosphate ⇌ H+ + IDP + D-Tagatose 1,6-biphosphate  (cytosol)
   Genes: 1601_._11_._peg_._1766 or 1601_._11_._peg_._809

5. 3-O-alpha-D-Galactosyl-1D-myo-inositol galactohydrolase (rxn00890_c), EC 3.2.1.22
   H2O + Galactinol ⇌ Galactose + L-Inositol  (cytosol)
   Genes: 1601_._11_._peg_._2111

6. Epimelibiose galactohydrolase (rxn00977_c), EC 3.2.1.22
   H2O + Epimelibiose ⇌ Galactose + D-Mannose  (cytosol)
   Genes: 1601_._11_._peg_._2111

7. melibiose galactohydrolase (rxn00817_c), EC 3.2.1.22
   H2O + Melibiose ⇌ D-Glucose + Galactose  (cytosol)
   Genes: (1601_._11_._peg_._1139 or 1601_._11_._peg_._1815) or 1601_._11_._peg_._2111

8. Galactosylglycerol galactohydrolase (rxn00819_c), EC 3.2.1.22
   H2O + Galactosylglycerol ⇌ Glycerol + Galactose  (cytosol)
   Genes: 1601_._11_._peg_._2111

9. ATP:D-galactose 1-phosphotransferase (rxn00808_c), EC 2.7.1.6
   ATP + Galactose ⇌ ADP + H+ + D-Galactose 1-phosphate  (cytosol)
   Genes: 1601_._11_._peg_._1141

10. UTP:alpha-D-galactose-1-phosphate uridylyltransferase (rxn00355_c), EC 2.7.7.10
   UTP + D-Galactose 1-phosphate ⇌ PPi + UDP-galactose  (cytosol)
   Genes: 1601_._11_._peg_._1142 or 1601_._11_._peg_._562

11. UDPglucose 4-epimerase (rxn00214_c), EC 5.1.3.2
   UDP-glucose ⇌ UDP-galactose  (cytosol)
   Genes: 1601_._11_._peg_._209 or 1601_._11_._peg_._512

12. UDP-D-galactopyranose furanomutase (rxn00358_c), EC 5.4.99.9
   UDP-galactose ⇌ UDP-D-galacto-1,4-furanose  (cytosol)
   Genes: 1601_._11_._peg_._1608 or 1601_._11_._peg_._707

13. Melibiitol galactohydrolase (rxn02093_c), EC 3.2.1.22
   H2O + Melibiitol ⇌ Galactose + Sorbitol  (cytosol)
   Genes: 1601_._11_._peg_._2111

14. a-galactosidase (stachyose) (rxn02596_c), EC 3.2.1.22
   H2O + Stachyose → Galactose + Melitose  (cytosol)
   Genes: (1601_._11_._peg_._1139 or 1601_._11_._peg_._1815) or 1601_._11_._peg_._2111

15. Raffinose galactohydrolase (rxn00818_c), EC 3.2.1.22
   H2O + Melitose → Sucrose + Galactose  (cytosol)
   Genes: (1601_._11_._peg_._1139 or 1601_._11_._peg_._1815) or 1601_._11_._peg_._2111

16. sucrose glucohydrolase (rxn00575_c), EC 3.2.1.10, 3.2.1.20, 3.2.1.48
   H2O + Sucrose → D-Glucose + D-Fructose  (cytosol)
   Genes: 1601_._11_._peg_._40

17. rxn03838 (rxn03838_c), EC 3.2.1.22
   H2O + Manninotriose → Galactose + Melibiose  (cytosol)
   Genes: (1601_._11_._peg_._1139 or 1601_._11_._peg_._1815) or 1601_._11_._peg_._2111

Genes: 1601_._11_._peg_._1766, 1601_._11_._peg_._809, 1601_._11_._peg_._2111, 1601_._11_._peg_._1798, 1601_._11_._peg_._993, 1601_._11_._peg_._1141, 1601_._11_._peg_._209, 1601_._11_._peg_._512, 1601_._11_._peg_._40, 1601_._11_._peg_._1608, 1601_._11_._peg_._707, 1601_._11_._peg_._1139, 1601_._11_._peg_._1815, 1601_._11_._peg_._1142, 1601_._11_._peg_._562